One subsystem of Model Exported from COBRA Toolbox (emilpaulitz/PCM), a genome-scale metabolic model of Arabidopsis thaliana: 3 reactions and 1 gene.

- NADP+ + 5,6-Dihydrouracil ⇌ NADPH + H+, proton + Uracil in the chloroplast. 5,6-Dihydrouracil:NADP+ oxidoreductase (EC 1.3.1.2), encoded by PYD1 [At3g17810]. Rhea 18093, 18094; KEGG R00978; MetaNetX MNXR198955.
- H2O, water + H+, proton + 3-Ureidopropionate → CO2, carbon dioxide + Ammonia + beta-Alanine in the chloroplast. 3-ureidopropanoate amidohydrolase (EC 3.5.1.6), encoded by unknown gene. Rhea 11184, 11185; KEGG R00905; MetaNetX MNXR96347. Evidence and GPR from Uniprot or BRENDA
- H2O, water + 5,6-Dihydrouracil ⇌ 3-Ureidopropionate in the chloroplast. 5,6-dihydrouracil amidohydrolase (EC 3.5.2.2), encoded by unknown gene. Rhea 16121, 16122; KEGG R02269; MetaNetX MNXR97432. Evidence and GPR from Uniprot or BRENDA

Subsystem: MetaCyc:uracil degradation I (reductive)